Oxidative Phosphorylation in an organism or community that the file does not name
Subsystem of ModelinRefCondition_sqdg181_c (bgoli/cbmpy-dev), a genome-scale metabolic model of an organism or community that the file does not name. It holds 16 reactions.
The model file names no subsystems; reactions are grouped by the subsystem or pathway that their identifiers have in BiGG, VMH, KEGG or MetaCyc, so a group may be only a fragment of its pathway.

1. ATP synthase (four protons for one ATP) (periplasm) (ATPS4rpp), EC 3.6.3.14
   3 ADP [cytosol] + 3 Phosphate [cytosol] + 14 H+ [periplasm] -> 3 ATP [cytosol] + 11 H+ [cytosol] + 3 H2O [cytosol]

2. NAD(P)H dehydrogenase (plastoquinone-8 & 3 protons) (tilacoide) (NDH1_1u)
   4 H+ [cytosol] + NADPH [cytosol] + Plastoquinone [thylakoid lumen] -> NADP+ [cytosol] + 3 H+ [thylakoid lumen] + Plastoquinol [thylakoid lumen]

3. NAD transhydrogenase (NADTRHD), EC 1.6.1.1, 1.6.1.2, 1.6.1.3
   NAD+ + NADPH -> NADH + NADP+  (cytosol)

4. thioredoxin reductase (NADPH) (TRDR), EC 1.6.4.5, 1.8.1.9
   H+ + NADPH + Oxidized thioredoxin -> NADP+ + Reduced thioredoxin  (cytosol)

5. NAD(P)H dehydrogenase (plastoquinone-8 & 3 protons) (tilacoide) (NDH1_2u)
   4 H+ [cytosol] + NADH [cytosol] + Plastoquinone [thylakoid lumen] -> NAD+ [cytosol] + 3 H+ [thylakoid lumen] + Plastoquinol [thylakoid lumen]

6. Succinate dehyrdogenase (SUCD4)
   Ubiquinone-8 [cytosol] + FADH2 [extracellular space] <-> Ubiquinol-8 [cytosol] + FAD [cytosol]

7. ATP synthetase(u) (ATPSu)
   3 ADP [cytosol] + 3 Phosphate [cytosol] + 14 H+ [thylakoid lumen] -> 3 ATP [cytosol] + 11 H+ [cytosol] + 3 H2O [cytosol]

8. NADH dehydrogenase 2 (plastoquinone-8) (tilacoide) (NDH2_syn)
   H+ [cytosol] + NADH [cytosol] + Plastoquinone [thylakoid lumen] -> NAD+ [cytosol] + Plastoquinol [thylakoid lumen]

9. NADH dehydrogenase (ubiquinone-8 ) (NADH5)
   H+ + NADH + Ubiquinone-8 -> NAD+ + Ubiquinol-8  (cytosol)

10. NAD(P)H dehydrogenase (plastoquinone-8 & 3 protons) (periplasm) (NDH1_1p)
   4 H+ [cytosol] + NADPH [cytosol] + Plastoquinone [periplasm] -> NADP+ [cytosol] + 3 H+ [periplasm] + Plastoquinol [periplasm]

11. cytochrome b6/f complex periplasm (CBFC2pp)
   2 H+ [cytosol] + Plastoquinol [periplasm] + 2 Ferricytochrome c6 [periplasm] -> 4 H+ [periplasm] + Plastoquinone [periplasm] + 2 Ferrocytochrome c6 [periplasm]

12. cytochrome c oxidase, synechocystis (2 protons) (CYO1bpp_syn)
   4 H+ [cytosol] + 2 Ferrocytochrome c6 [periplasm] + 0.5 O2 [periplasm] -> 2 H+ [periplasm] + 2 Ferricytochrome c6 [periplasm] + H2O [periplasm]

13. NAD(P)H dehydrogenase (plastoquinone-8 & 3 protons) (periplasm) (NDH1_2p)
   4 H+ [cytosol] + NADH [cytosol] + Plastoquinone [periplasm] -> NAD+ [cytosol] + 3 H+ [periplasm] + Plastoquinol [periplasm]

14. cytochrome oxidase bd (plastocianine-8_ 2 protons) (periplasm) (CYTBDpp)
   Plastoquinol + 0.5 O2 -> Plastoquinone + H2O  (periplasm)

15. cytochrome b6/f complex periplasm (CBFCpp)
   2 H+ [cytosol] + 2 Plastocyanin(Cu2+) [periplasm] + Plastoquinol [periplasm] -> 4 H+ [periplasm] + 2 Plastocyanin(Cu+) [periplasm] + Plastoquinone [periplasm]

16. cytochrome c oxidase, synechocystis (2 protons periplasm) (CYO1b2pp_syn)
   4 H+ [cytosol] + 2 Plastocyanin(Cu+) [periplasm] + 0.5 O2 [periplasm] -> 2 H+ [periplasm] + 2 Plastocyanin(Cu2+) [periplasm] + H2O [periplasm]